Nucleotide sugar metabolism in Escherichia coli DEC14D
Subsystem of AGORA2 Escherichia coli DEC14D, a genome-scale metabolic model of Escherichia coli DEC14D, version 2.01. It holds 6 reactions and 11 genes.

1. GTP:alpha-D-glucose-1-phosphate guanylyltransferase (AGPGT)
   D-Glucose 1-phosphate + GTP + proton => GDP-glucose + Diphosphate  (cytosol)
   Genes: BE27_RS18390 or WP_000011590.1

2. CDP-3,6-dideoxy-D-glucose 2-epimerase (DDOGE)
   CDP-3,6-dideoxy-D-glucose <=> CDP-3,6-dideoxy-D-mannose  (cytosol)
   Genes: WP_000866670.1 or BE27_RS03850

3. ADP:glucose-1-phosphate adenylyltransferase (G1PAT)
   ADP + D-Glucose 1-phosphate + proton <=> ADP alpha-D-glucoside(2-) + hydrogenphosphate  (cytosol)
   Genes: WP_001090359.1

4. Glucose-1-Phosphate Thymidylyltransferase (G1PTT), EC 2.7.7.24
   dTTP + D-Glucose 1-phosphate + proton => dTDP-glucose(2-) + Diphosphate  (cytosol)
   Genes: BE27_RS03835 or BE27_RS21945

5. DTDPglucose 4, 6-Dehydratase (TDPGDH), EC 4.2.1.46
   dTDP-glucose(2-) => dTDP-4-dehydro-6-deoxy-alpha-D-glucose(2-) + Water  (cytosol)
   Genes: BE27_RS03840 or WP_001226604.1

6. ATP:D-ribose-5-phosphate 1-phosphotransferase (R5PPT)
   ATP + alpha-D-Ribose 5-phosphate <=> ADP + proton + D-Ribose 1,5-bisphosphate  (cytosol)
   Genes: BE27_RS16975 or WP_000068079.1